A KEGG organism pathway
Organism: Leptospira kmetyi (Prokaryotes > Bacteria > Spirochaetota > Leptospira)
The steps and any description are KEGG's general ones. This genome's genes are matched to them by orthology.

## Reaction sequence 1
1. D-Fructose 6-phosphate <=> D-Mannose 6-phosphate. D-Mannose 6-phosphate <=> D-Fructose 6-phosphate (R00772, EC 5.3.1.8). Catalysed by mannose-6-phosphate isomerase: EFP84_07875.
2. D-Mannose 6-phosphate <=> D-Mannose 1-phosphate (R01818, EC 5.4.2.8). Catalysed by phosphomannomutase: glmM (EFP84_12845).
3. D-Mannose 1-phosphate => GDP-mannose. GTP + D-Mannose 1-phosphate <=> Diphosphate + GDP-mannose (R00885, EC 2.7.7.13). Catalysed by mannose-1-phosphate guanylyltransferase: EFP84_17775.
4. GDP-mannose => GDP-4-dehydro-6-deoxy-D-mannose. GDP-mannose <=> GDP-4-dehydro-6-deoxy-D-mannose + H2O (R00888, EC 4.2.1.47). Catalysed by GDPmannose 4,6-dehydratase: gmd (EFP84_13175).
5. GDP-4-dehydro-6-deoxy-D-mannose => GDP-4-amino-4,6-dideoxy-alpha-D-mannose. GDP-4-amino-4,6-dideoxy-alpha-D-mannose + 2-Oxoglutarate <=> GDP-4-dehydro-6-deoxy-D-mannose + L-Glutamate (R10460, EC 2.6.1.102). Catalysed by perosamine synthetase: EFP84_17915.

## Reaction sequence 2
1. D-Glucose 1-phosphate => dTDP-glucose. dTTP + D-Glucose 1-phosphate <=> Diphosphate + dTDP-glucose (R02328, EC 2.7.7.24). Catalysed by glucose-1-phosphate thymidylyltransferase: EFP84_12855, rfbA (EFP84_18180).
2. dTDP-glucose => dTDP-4-oxo-6-deoxy-D-glucose. dTDP-glucose <=> dTDP-4-oxo-6-deoxy-D-glucose + H2O (R06513, EC 4.2.1.46). Catalysed by dTDP-glucose 4,6-dehydratase: rfbB (EFP84_18175).
3. dTDP-4-oxo-6-deoxy-D-glucose <=> dTDP-4-dehydro-beta-L-rhamnose (R06514, EC 5.1.3.13). Catalysed by dTDP-4-dehydrorhamnose 3,5-epimerase: rfbC (EFP84_18165).
4. dTDP-4-dehydro-beta-L-rhamnose => dTDP-L-rhamnose. dTDP-L-rhamnose + NADP+ <=> dTDP-4-dehydro-beta-L-rhamnose + NADPH + H+ (R02777, EC 1.1.1.133). Catalysed by dTDP-4-dehydrorhamnose reductase: EFP84_17960, EFP84_18075, rfbD (EFP84_18170).

## Reaction sequence 3
1. alpha-D-Glucose => alpha-D-Glucose 6-phosphate. ATP + alpha-D-Glucose <=> ADP + alpha-D-Glucose 6-phosphate (R01786, EC 2.7.1.2). Catalysed by glucokinase: EFP84_06365.
2. alpha-D-Glucose 6-phosphate => D-Glucose 1-phosphate. D-Glucose 1-phosphate <=> alpha-D-Glucose 6-phosphate (R00959, EC 5.4.2.2). Catalysed by phosphoglucomutase: EFP84_01385.
3. D-Glucose 1-phosphate => UDP-glucose. UTP + D-Glucose 1-phosphate <=> Diphosphate + UDP-glucose (R00289, EC 2.7.7.9). Catalysed by UTP--glucose-1-phosphate uridylyltransferase: EFP84_20620.

## Reaction sequence 4
1. GDP-mannose => GDP-4-dehydro-6-deoxy-D-mannose. Reaction R00888 (gmd), as in step 4 of reaction sequence 1.
2. GDP-4-dehydro-6-deoxy-D-mannose => GDP-6-deoxy-D-mannose. GDP-6-deoxy-D-mannose + NAD+ <=> GDP-4-dehydro-6-deoxy-D-mannose + NADH + H+ (R03397, EC 1.1.1.281). Catalysed by GDP-4-dehydro-6-deoxy-D-mannose reductase: EFP84_11920. Alternatively: GDP-6-deoxy-D-mannose + NADP+ <=> GDP-4-dehydro-6-deoxy-D-mannose + NADPH + H+ (R03399, EC 1.1.1.281). Catalysed by GDP-4-dehydro-6-deoxy-D-mannose reductase: EFP84_11920.

## Reaction sequence 5 (genes listed for only part of it)
1. Sedoheptulose 7-phosphate <=> D-glycero-beta-D-manno-Heptose 7-phosphate (R05645, EC 5.3.1.28). Catalysed by D-sedoheptulose 7-phosphate isomerase: gmhA (EFP84_01095), EFP84_18020.
2. D-glycero-beta-D-manno-Heptose 7-phosphate => D-glycero-beta-D-manno-Heptose 1,7-bisphosphate. ATP + D-glycero-beta-D-manno-Heptose 7-phosphate <=> ADP + D-glycero-beta-D-manno-Heptose 1,7-bisphosphate (R05646, EC 2.7.1.167). Catalysed by D-glycero-beta-D-manno-heptose-7-phosphate kinase: rfaE1 (EFP84_01870).
3. D-glycero-beta-D-manno-Heptose 1,7-bisphosphate => D-glycero-beta-D-manno-Heptose 1-phosphate. Reaction R05647. No gene is listed for this step.
4. D-glycero-beta-D-manno-Heptose 1-phosphate => ADP-D-glycero-beta-D-manno-heptose. ATP + D-glycero-beta-D-manno-Heptose 1-phosphate <=> Diphosphate + ADP-D-glycero-beta-D-manno-heptose (R05644, EC 2.7.7.70). Catalysed by D-glycero-beta-D-manno-heptose 1-phosphate adenylyltransferase: rfaE2 (EFP84_01875).
5. ADP-D-glycero-beta-D-manno-heptose <=> ADP-L-glycero-beta-D-manno-heptose (R05176, EC 5.1.3.20). Catalysed by ADP-L-glycero-D-manno-heptose 6-epimerase: rfaD (EFP84_02630).

## Reaction sequence 6 (genes listed for only part of it)
1. D-Fructose 6-phosphate => D-Glucosamine 6-phosphate. L-Glutamine + D-Fructose 6-phosphate <=> L-Glutamate + D-Glucosamine 6-phosphate (R00768, EC 2.6.1.16). Catalysed by glutamine---fructose-6-phosphate transaminase (isomerizing): glmS (EFP84_12850).
2. D-Glucosamine 6-phosphate => alpha-D-Glucosamine 1-phosphate. Reaction R02060. No gene is listed for this step.
3. alpha-D-Glucosamine 1-phosphate => N-Acetyl-alpha-D-glucosamine 1-phosphate. Reaction R05332. No gene is listed for this step.
4. N-Acetyl-alpha-D-glucosamine 1-phosphate => UDP-N-acetyl-alpha-D-glucosamine. Reaction R00416. No gene is listed for this step.
5. UDP-N-acetyl-alpha-D-glucosamine => UDP-N-acetyl-3-(1-carboxyvinyl)-D-glucosamine. Phosphoenolpyruvate + UDP-N-acetyl-alpha-D-glucosamine <=> UDP-N-acetyl-3-(1-carboxyvinyl)-D-glucosamine + Orthophosphate (R00660, EC 2.5.1.7). Catalysed by UDP-N-acetylglucosamine 1-carboxyvinyltransferase: murA (EFP84_12140).
6. UDP-N-acetyl-3-(1-carboxyvinyl)-D-glucosamine => UDP-N-acetylmuramate. UDP-N-acetylmuramate + NAD+ <=> UDP-N-acetyl-3-(1-carboxyvinyl)-D-glucosamine + NADH + H+ (R03191, EC 1.3.1.98). Catalysed by UDP-N-acetylmuramate dehydrogenase: murB (EFP84_12660). Alternatively: UDP-N-acetylmuramate + NADP+ <=> UDP-N-acetyl-3-(1-carboxyvinyl)-D-glucosamine + NADPH + H+ (R03192, EC 1.3.1.98). Catalysed by UDP-N-acetylmuramate dehydrogenase: murB.

## Reaction sequence 7 (genes listed for only part of it)
1. D-Ribulose 5-phosphate => D-Arabinose 5-phosphate. D-Arabinose 5-phosphate <=> D-Ribulose 5-phosphate (R01530, EC 5.3.1.13). Catalysed by arabinose-5-phosphate isomerase: EFP84_11065.
2. D-Arabinose 5-phosphate => 3-Deoxy-D-manno-octulosonate 8-phosphate. 3-Deoxy-D-manno-octulosonate 8-phosphate + Orthophosphate <=> Phosphoenolpyruvate + D-Arabinose 5-phosphate + H2O (R03254, EC 2.5.1.55). Catalysed by 2-dehydro-3-deoxyphosphooctonate aldolase (KDO 8-P synthase): EFP84_01885.
3. 3-Deoxy-D-manno-octulosonate 8-phosphate => 3-Deoxy-D-manno-octulosonate. Reaction R03350. No gene is listed for this step.
4. 3-Deoxy-D-manno-octulosonate => CMP-3-deoxy-D-manno-octulosonate. CTP + 3-Deoxy-D-manno-octulosonate <=> Diphosphate + CMP-3-deoxy-D-manno-octulosonate (R03351, EC 2.7.7.38). Catalysed by 3-deoxy-manno-octulosonate cytidylyltransferase (CMP-KDO synthetase): kdsB (EFP84_08095), EFP84_18050.

## Reaction sequence 8 (genes listed for only part of it)
1. UDP-glucose => UDP-glucuronate. UDP-glucose + H2O + 2 NAD+ <=> UDP-glucuronate + 2 NADH + 2 H+ (R00286, EC 1.1.1.22). Catalysed by UDPglucose 6-dehydrogenase: EFP84_06265.
2. UDP-glucuronate => UDP-D-xylose. UDP-glucuronate <=> UDP-D-xylose + CO2 (R01384, EC 4.1.1.35). Catalysed by UDP-glucuronate decarboxylase: EFP84_11090.
3. UDP-D-xylose <=> UDP-L-arabinose. Reaction R01473. No gene is listed for this step.

## Reaction sequence 9 (genes listed for only part of it)
1. UDP-N,N'-diacetylbacillosamine => 2,4-Diacetamido-2,4,6-trideoxy-D-mannopyranose. UDP-N,N'-diacetylbacillosamine + H2O <=> UDP + 2,4-Diacetamido-2,4,6-trideoxy-D-mannopyranose (R10187, EC 3.2.1.184). Catalysed by GDP/UDP-N,N'-diacetylbacillosamine 2-epimerase (hydrolysing): neuC (EFP84_17925).
2. 2,4-Diacetamido-2,4,6-trideoxy-D-mannopyranose => N,N'-Diacetyllegionaminate. Reaction R10304. No gene is listed for this step.
3. N,N'-Diacetyllegionaminate => CMP-N,N'-diacetyllegionaminate. CTP + N,N'-Diacetyllegionaminate <=> CMP-N,N'-diacetyllegionaminate + Diphosphate (R10182, EC 2.7.7.82). Catalysed by CMP-N,N'-diacetyllegionaminic acid synthase: EFP84_18000.

## Further reactions
- UDP-N-acetyl-alpha-D-glucosamine => UDP-2-acetamido-2,6-dideoxy-beta-L-arabino-hexos-4-ulose. UDP-N-acetyl-alpha-D-glucosamine <=> UDP-2-acetamido-2,6-dideoxy-beta-L-arabino-hexos-4-ulose + H2O (R09697, EC 4.2.1.115). Catalysed by UDP-N-acetylglucosamine 4,6-dehydratase: EFP84_18080.
- CDP-3,6-dideoxy-D-glucose <=> CDP-3,6-dideoxy-D-mannose (R04266, EC 5.1.3.10). Catalysed by CDP-paratose 2-epimerase: EFP84_13685.
- UDP-N-acetyl-2-amino-2-deoxy-D-glucuronate => UDP-2-acetamido-2-deoxy-alpha-D-ribo-hex-3-uluronate. UDP-N-acetyl-2-amino-2-deoxy-D-glucuronate + NAD+ <=> UDP-2-acetamido-2-deoxy-alpha-D-ribo-hex-3-uluronate + NADH + H+ (R10140, EC 1.1.1.335). Catalysed by UDP-N-acetyl-2-amino-2-deoxyglucuronate dehydrogenase: EFP84_18045.
- UDP-2-acetamido-2-deoxy-alpha-D-ribo-hex-3-uluronate => UDP-2-acetamido-3-amino-2,3-dideoxy-alpha-D-glucuronate. UDP-2-acetamido-2-deoxy-alpha-D-ribo-hex-3-uluronate + L-Glutamate <=> UDP-2-acetamido-3-amino-2,3-dideoxy-alpha-D-glucuronate + 2-Oxoglutarate (R10141, EC 2.6.1.98). Catalysed by UDP-2-acetamido-2-deoxy-ribo-hexuluronate aminotransferase: EFP84_15095.
- Sedoheptulose 7-phosphate <=> D-glycero-alpha-D-manno-Heptose 7-phosphate (R09769, EC 5.3.1.28). Catalysed by D-sedoheptulose 7-phosphate isomerase: gmhA, EFP84_18020.
- N-Acetylmuramic acid alpha-1-phosphate => UDP-N-acetylmuramate. N-Acetylmuramic acid alpha-1-phosphate + UTP <=> UDP-N-acetylmuramate + Diphosphate (R11025, EC 2.7.7.99). Catalysed by N-acetyl-alpha-D-muramate 1-phosphate uridylyltransferase: EFP84_08285.
- alpha-D-Galactose => alpha-D-Galactose 1-phosphate. ATP + alpha-D-Galactose <=> ADP + alpha-D-Galactose 1-phosphate (R01092, EC 2.7.1.6). Catalysed by galactokinase: galK (EFP84_08305).
- GDP-4-dehydro-6-deoxy-D-mannose => GDP-L-fucose. GDP-L-fucose + NADP+ <=> GDP-4-dehydro-6-deoxy-D-mannose + NADPH + H+ (R05692, EC 1.1.1.271). Catalysed by GDP-L-fucose synthase: EFP84_17950.
- UDP-N-acetyl-alpha-D-glucosamine <=> UDP-N-acetyl-D-mannosamine (R00420, EC 5.1.3.14). Catalysed by UDP-N-acetylglucosamine 2-epimerase (non-hydrolysing): EFP84_18085.
- UDP-glucose <=> UDP-alpha-D-galactose (R00291, EC 5.1.3.2). Catalysed by UDP-glucose 4-epimerase: EFP84_10615, galE (EFP84_12595).
- alpha-D-Glucose 6-phosphate <=> D-Fructose 6-phosphate (R13199, EC 5.3.1.9). Catalysed by glucose-6-phosphate isomerase: EFP84_08300.

The pathway described above: Biosynthesis of nucleotide sugars - Leptospira kmetyi
KEGG pathway lkm01250
Class: Pathway map

## Modules complete in this genome
- UDP-Glc biosynthesis, Glc => UDP-Glc (M00549)
- dTDP-L-Rha biosynthesis, Glc-1P => dTDP-L-Rha (M00793)
- GDP-L-Fuc biosynthesis, GDP-Man => GDP-L-Fuc (M01016)
- GDP-D-Rha4N biosynthesis, Fru-6P => GDP-D-Rha4N (M01006)
- GDP-Man biosynthesis, Fru-6P => GDP-Man (M01000)
- GDP-D-Rha biosynthesis, GDP-Man => GDP-D-Rha (M01018)
